Path2Models BMID000000140752: Vitamin B6 metabolism
Organism: Streptococcus infantarius (strain CJ18)
9 reactions and 6 genes.
The model assigns no subsystems; reactions are grouped by the KEGG pathway of their KEGG reaction, so a group may be only a fragment of its pathway. Arrows are two-way because the pipeline did not curate directions.

- H(+) + pyridoxamine 5'-phosphate(1-) + ADP <-> ATP + pyridoxaminium(1+) in the intracellular. ATP:pyridoxal 5'-phosphotransferase (EC 2.7.1.35), encoded by Sinf_0275 or Sinf_0954. KEGG R02493.
- H2O + pyridoxamine 5'-phosphate(1-) <-> pyridoxaminium(1+) + phosphate in the intracellular. pyridoxamine-5'-phosphate phosphohydrolase (EC 3.1.3.74), encoded by Sinf_0275 or Sinf_0954. KEGG R02494.
- H(+) + pyridoxine 5'-phosphate(2-) + ADP <-> ATP + pyridoxine in the intracellular. ATP:pyridoxine 5'-phosphotransferase (EC 2.7.1.-, 2.7.1.35), encoded by Sinf_0275 or Sinf_0954. KEGG R01909.
- H2O + pyridoxine 5'-phosphate(2-) <-> pyridoxine + phosphate in the intracellular. pyridoxine-5'-phosphate phosphohydrolase (EC 3.1.3.74), encoded by Sinf_0275 or Sinf_0954. KEGG R01911.
- H2O + 4-(phosphonooxy)-L-threonine <-> 4-hydroxy-L-threonine + phosphate in the intracellular. O-Phospho-4-hydroxy-L-threonine phospho-lyase (adding water) (EC 4.2.3.1), encoded by Sinf_0043. KEGG R05086.
- 2-oxoglutarate + 4-(phosphonooxy)-L-threonine <-> (R)-3-hydroxy-2-oxo-4-(phosphonatoooxy)butanoate + L-glutamate in the intracellular. O-Phospho-4-hydroxy-L-threonine:2-oxoglutarate aminotransferase (EC 2.6.1.52), encoded by Sinf_1475. KEGG R05085.
- H(+) + pyridoxal 5'-phosphate + 3 H2O + L-glutamate + phosphate <-> D-ribulose 5-phosphate(2-) + L-glutamine zwitterion + D-glyceraldehyde 3-phosphate in the intracellular. Pyridoxal 5-phosphate synthase (EC 4.3.3.6), encoded by Sinf_1021 or Sinf_1022. KEGG R07456.
- H(+) + pyridoxal 5'-phosphate + ADP <-> ATP + pyridoxal in the intracellular. ATP:pyridoxal 5'-phosphotransferase (EC 2.7.1.35), encoded by Sinf_0275 or Sinf_0954. KEGG R00174.
- pyridoxal + phosphate <-> pyridoxal 5'-phosphate + H2O in the intracellular. pyridoxal-5'-phosphate phosphohydrolase (EC 3.1.3.74), encoded by Sinf_0275 or Sinf_0954. KEGG R00173.